Lactobacillus crispatus EM-LC1 (Tjmoutinho/Lactobacillus): Cysteine and methionine metabolism
Organism: Lactobacillus crispatus
5 reactions and 6 genes.
The model file names no subsystems; reactions are grouped by the subsystem or pathway that their identifiers have in BiGG, VMH, KEGG or MetaCyc, so a group may be only a fragment of its pathway.

1. Methylthioadenosine methylthioribohydrolase (rxn01021_c), EC 3.2.2.16, 3.2.2.9
   H2O + 5-Methylthioadenosine ⇌ Adenine + 5-Methylthio-D-ribose  (cytosol)
   Genes: 1328863_._3_._peg_._405 and 1328863_._3_._peg_._405

2. S-Adenosyl-L-homocysteine homocysteinylribohydrolase (rxn00143_c), EC 3.2.2.9
   H2O + S-Adenosyl-homocysteine ⇌ Adenine + S-Ribosylhomocysteine  (cytosol)
   Genes: 1328863_._3_._peg_._405 and 1328863_._3_._peg_._405

3. 3-Mercaptolactate:NAD+ oxidoreductase (rxn02228_c), EC 1.1.1.27
   NAD + 3-Mercaptolactate ⇌ NADH + H+ + Mercaptopyruvate  (cytosol)
   Genes: 1328863_._3_._peg_._1202 or 1328863_._3_._peg_._1360 or 1328863_._3_._peg_._802

4. S-Adenosyl-L-methionine:L-homocysteine S-methyltransferase (rxn00452_c), EC 2.1.1.10
   S-Adenosyl-L-methionine + Homocysteine → S-Adenosyl-homocysteine + L-Methionine + H+  (cytosol)
   Genes: 1328863_._3_._peg_._1684

5. ATP:L-methionine S-adenosyltransferase (rxn00126_c), EC 2.5.1.6
   H2O + ATP + L-Methionine → Phosphate + PPi + S-Adenosyl-L-methionine + H+  (cytosol)
   Genes: 1328863_._3_._peg_._1489

Genes: 1328863_._3_._peg_._405, 1328863_._3_._peg_._1684, 1328863_._3_._peg_._1489, 1328863_._3_._peg_._1202, 1328863_._3_._peg_._1360, 1328863_._3_._peg_._802